AGORA2 Bacillus velezensis UCMB5036: Reactions with no subsystem
Organism: Bacillus velezensis UCMB5036
22 reactions and 36 genes.

1. ATP synthase (four protons for one ATP), EC 3.6.3.14
   ADP [cytosol] + 4 proton [extracellular space] + hydrogenphosphate [cytosol] => ATP [cytosol] + Water [cytosol] + 3 proton [cytosol]
   Genes: Bacillus_velezensis_UCMB5036__.RAST.CDS.3486 and Bacillus_velezensis_UCMB5036__.RAST.CDS.3488 and Bacillus_velezensis_UCMB5036__.RAST.CDS.3489 and unknown genes and Bacillus_velezensis_UCMB5036__.RAST.CDS.3487 and Bacillus_velezensis_UCMB5036__.RAST.CDS.3493 and unknown gene and Bacillus_velezensis_UCMB5036__.RAST.CDS.3485

2. cytochrome oxidase bd (ubiquinol-8: 2 protons), EC 1.10.3.14
   2 proton [cytosol] + 0.5 O2 [cytosol] + Ubiquinol-8 [cytosol] => Water [cytosol] + 2 proton [extracellular space] + Ubiquinone-8 [cytosol]
   Genes: ((Bacillus_velezensis_UCMB5036__.RAST.CDS.2848 or Bacillus_velezensis_UCMB5036__.RAST.CDS.3691) and (Bacillus_velezensis_UCMB5036__.RAST.CDS.2849 or Bacillus_velezensis_UCMB5036__.RAST.CDS.3690)) or unknown genes and Bacillus_velezensis_UCMB5036__.RAST.CDS.2627 and unknown genes and Bacillus_velezensis_UCMB5036__.RAST.CDS.3689 and Bacillus_velezensis_UCMB5036__.RAST.CDS.3688 and unknown genes

3. menaquinol oxidase (7:2 protons), EC 1.10.3.12
   4 proton [cytosol] + Menaquinol 7 [cytosol] + 0.5 O2 [cytosol] => Water [cytosol] + 4 proton [extracellular space] + Menaquinone 7 [cytosol]
   Genes: Bacillus_velezensis_UCMB5036__.RAST.CDS.3628 and Bacillus_velezensis_UCMB5036__.RAST.CDS.3626 and Bacillus_velezensis_UCMB5036__.RAST.CDS.3625 and Bacillus_velezensis_UCMB5036__.RAST.CDS.3627

4. Cytochrome-c reductase (menaquinol 7: 3 protons), EC 1.10.2.2
   2 Ferricytochrome c [cytosol] + proton [cytosol] + Menaquinol 7 [cytosol] <=> 2 Ferrocytochrome C [cytosol] + 3 proton [extracellular space] + Menaquinone 7 [cytosol]
   Genes: Bacillus_velezensis_UCMB5036__.RAST.CDS.2107 and Bacillus_velezensis_UCMB5036__.RAST.CDS.2106 and Bacillus_velezensis_UCMB5036__.RAST.CDS.2105

5. cytochrome-c oxidase (2 protons), EC 1.9.3.1
   2 Ferrocytochrome C + 2 proton + 0.5 O2 => 2 Ferricytochrome c + Water  (cytosol)
   Genes: Bacillus_velezensis_UCMB5036__.RAST.CDS.1478 or Bacillus_velezensis_UCMB5036__.RAST.CDS.1481 or Bacillus_velezensis_UCMB5036__.RAST.CDS.1479 or Bacillus_velezensis_UCMB5036__.RAST.CDS.1480

6. cytochrome-c oxidase (H+/e- = 2), EC 1.9.3.1
   2 Ferrocytochrome C [cytosol] + 6 proton [cytosol] + 0.5 O2 [cytosol] => 2 Ferricytochrome c [cytosol] + Water [cytosol] + 4 proton [extracellular space]
   Genes: Bacillus_velezensis_UCMB5036__.RAST.CDS.1480 and Bacillus_velezensis_UCMB5036__.RAST.CDS.1479 and Bacillus_velezensis_UCMB5036__.RAST.CDS.1478 and Bacillus_velezensis_UCMB5036__.RAST.CDS.1481

7. FMNH2-dependent monooxygenase, EC 1.14.14.5
   Reduced FMN + Isethionic acid + O2 => FMN + glycolaldehyde + Water + proton + Sulfite  (cytosol)
   Genes: Bacillus_velezensis_UCMB5036__.RAST.CDS.848

8. FMNH2-dependent monooxygenase (methanesulfonate), EC 1.14.14.34, 1.14.14.5, 1.14.14.
   Reduced FMN + methanesulfonate + O2 => formaldehyde + FMN + Water + proton + Sulfite  (cytosol)
   Genes: Bacillus_velezensis_UCMB5036__.RAST.CDS.848

9. FMNH2-dependent monooxygenase (ethanesulfonate)
   ethanesulfonate + Reduced FMN + O2 => Acetaldehyde + FMN + Water + proton + Sulfite  (cytosol)
   Genes: Bacillus_velezensis_UCMB5036__.RAST.CDS.848

10. FMNH2-dependent monooxygenase (butanesulfonate), EC 1.14.14.5
   butanesulfonate + Reduced FMN + O2 => Butanal + FMN + Water + proton + Sulfite  (cytosol)
   Genes: Bacillus_velezensis_UCMB5036__.RAST.CDS.848

11. FMN-dependent monooxygenase (hexanesulfonate)
   Reduced FMN + hexanesulfonate + O2 => FMN + Water + proton + hexanal + Sulfite  (cytosol)
   Genes: Bacillus_velezensis_UCMB5036__.RAST.CDS.848

12. FMNH2-dependent monooxygenase (sulfoacetate)
   Reduced FMN + O2 + sulfoacetate => FMN + glyoxylate + Water + proton + Sulfite  (cytosol)
   Genes: Bacillus_velezensis_UCMB5036__.RAST.CDS.848

13. hydrogenase (ubiquinone-8: 2 protons), EC 1.12.99.6
   Hydrogen [cytosol] + 2 proton [cytosol] + Ubiquinone-8 [cytosol] => 2 proton [extracellular space] + Ubiquinol-8 [cytosol]
   Genes: unknown genes and (Bacillus_velezensis_UCMB5036__.RAST.CDS.3691 or Bacillus_velezensis_UCMB5036__.RAST.CDS.2848) and unknown genes

14. NADH dehydrogenase (ubiquinone-8 ), EC 1.6.5.3
   proton + Nicotinamide adenine dinucleotide - reduced + Ubiquinone-8 => Nicotinamide adenine dinucleotide + Ubiquinol-8  (cytosol)
   Genes: Bacillus_velezensis_UCMB5036__.RAST.CDS.2991 or Bacillus_velezensis_UCMB5036__.RAST.CDS.2974 or Bacillus_velezensis_UCMB5036__.RAST.CDS.1197

15. NADH dehydrogenase (demethylmenaquinone-8 & 0 protons), EC 1.6.5.3
   2-Demethylmenaquinone 8 + proton + Nicotinamide adenine dinucleotide - reduced => 2-Demethylmenaquinol 8 + Nicotinamide adenine dinucleotide  (cytosol)
   Genes: Bacillus_velezensis_UCMB5036__.RAST.CDS.1197 or Bacillus_velezensis_UCMB5036__.RAST.CDS.2974 or Bacillus_velezensis_UCMB5036__.RAST.CDS.2991

16. Nitrate reductase (Ubiquinol-8), EC 1.7.99.4
   2 proton [cytosol] + Nitrate [cytosol] + Ubiquinol-8 [cytosol] => Water [cytosol] + 2 proton [extracellular space] + Nitrite [cytosol] + Ubiquinone-8 [cytosol]
   Genes: Bacillus_velezensis_UCMB5036__.RAST.CDS.321 or (Bacillus_velezensis_UCMB5036__.RAST.CDS.3532 and Bacillus_velezensis_UCMB5036__.RAST.CDS.3534 and Bacillus_velezensis_UCMB5036__.RAST.CDS.3533 and Bacillus_velezensis_UCMB5036__.RAST.CDS.3531)

17. nitrite Reductase (NADH), EC 1.7.1.15
   5 proton + 3 Nicotinamide adenine dinucleotide - reduced + Nitrite => 2 Water + 3 Nicotinamide adenine dinucleotide + Ammonium  (cytosol)
   Genes: Bacillus_velezensis_UCMB5036__.RAST.CDS.319 and Bacillus_velezensis_UCMB5036__.RAST.CDS.321 and (Bacillus_velezensis_UCMB5036__.RAST.CDS.322 or Bacillus_velezensis_UCMB5036__.RAST.CDS.320)

18. Nitrite reductase (NADP), EC 1.7.1.4
   5 proton + 3 Nicotinamide adenine dinucleotide phosphate - reduced + Nitrite => 2 Water + 3 Nicotinamide adenine dinucleotide phosphate + Ammonium  (cytosol)
   Genes: (Bacillus_velezensis_UCMB5036__.RAST.CDS.320 or Bacillus_velezensis_UCMB5036__.RAST.CDS.322) or Bacillus_velezensis_UCMB5036__.RAST.CDS.319

19. cytochrome oxidase bd (menaquinol-8: 2 protons), EC 1.10.3.12
   2 proton [cytosol] + Menaquinol 8 [cytosol] + 0.5 O2 [cytosol] => Water [cytosol] + 2 proton [extracellular space] + Menaquinone 8 [cytosol]
   Genes: (Bacillus_velezensis_UCMB5036__.RAST.CDS.2848 or Bacillus_velezensis_UCMB5036__.RAST.CDS.3691) or (Bacillus_velezensis_UCMB5036__.RAST.CDS.3690 or Bacillus_velezensis_UCMB5036__.RAST.CDS.2849) or Bacillus_velezensis_UCMB5036__.RAST.CDS.2627

20. NADH dehydrogenase (menaquinone-8 & 0 protons), EC 1.6.5.3
   proton + Menaquinone 8 + Nicotinamide adenine dinucleotide - reduced => Menaquinol 8 + Nicotinamide adenine dinucleotide  (cytosol)
   Genes: Bacillus_velezensis_UCMB5036__.RAST.CDS.2974 or Bacillus_velezensis_UCMB5036__.RAST.CDS.1197 or Bacillus_velezensis_UCMB5036__.RAST.CDS.2991

21. Nitrate reductase (Menaquinol-8), EC 1.7.99.4
   2 proton [cytosol] + Menaquinol 8 [cytosol] + Nitrate [cytosol] => Water [cytosol] + 2 proton [extracellular space] + Menaquinone 8 [cytosol] + Nitrite [cytosol]
   Genes: (Bacillus_velezensis_UCMB5036__.RAST.CDS.320 or Bacillus_velezensis_UCMB5036__.RAST.CDS.322) or Bacillus_velezensis_UCMB5036__.RAST.CDS.321 or (Bacillus_velezensis_UCMB5036__.RAST.CDS.3534 and Bacillus_velezensis_UCMB5036__.RAST.CDS.3532 and Bacillus_velezensis_UCMB5036__.RAST.CDS.3531 and Bacillus_velezensis_UCMB5036__.RAST.CDS.3533)

22. bio1
   0.0030965 10-Formyltetrahydrofolate + 0.0030965 2-Demethylmenaquinone 8 + 0.0030965 5-Methyltetrahydrofolate + 0.0030965 acyl carrier protein + 0.025011 Peptidoglycan polymer (n subunits) + 0.0030965 Adenosylcobalamin + 0.42793 L-alanine + 0.0030965 S-Adenosyl-L-methionine + 0.2467 L-arginine + 0.20083 L-asparagine + 0.20083 L-aspartate + 40.1102 ATP + 0.0030965 calcium(2+) + 0.0030965 Chloride + 0.010648 cardiolipin (tetraoctadecanoyl, n-C18:0) + 0.010648 cardiolipin (14-methyl-hexadecanoyl, anteiso-C17) + 0.010648 cardiolipin (15-methyl-hexadecanoyl, iso-C17) + 0.0030965 Coenzyme A + 0.0030965 Co2+ + 0.084104 CTP + 0.0030965 Cu2+ + 0.076147 L-cysteine + 0.017111 dATP + 0.014932 dCTP + 0.014932 dGTP + DNA replication + 0.017111 dTTP + 0.0030965 Flavin adenine dinucleotide oxidized + 0.0030965 Fe2+ + 0.0030965 Fe3+ + 0.21909 L-glutamine + 0.21909 L-glutamate + 0.50987 Glycine + 0.001806 glycerol teichoic acid (n=45), linked, unsubstituted + 0.001806 glycerol teichoic acid (n=45), linked, D-ala substituted + 0.001806 glycerol teichoic acid (n=45), linked, glucose substituted + 0.0030965 Reduced glutathione + 0.13541 GTP + 35.5403 Water + 0.079264 L-histidine + 0.2418 L-isoleucine + 0.0030965 potassium + 0.37539 L-leucine + 0.28544 L-lysine + 0.1278 L-methionine + 0.0030965 magnesium + 0.0030965 Mn2+ + 0.0030965 Menaquinone 8 + 0.0030965 Nicotinamide adenine dinucleotide + 0.0030965 Nicotinamide adenine dinucleotide phosphate + 0.010648 phosphatidylethanolamine (dioctadecanoyl, n-C18:0) + 0.010648 Phosphatidylethanolamine (14-methyl-hexadecanoyl, anteiso-C17) + 0.010648 Phosphatidylethanolamine (15-methyl-hexadecanoyl, iso-C17) + 0.010648 Phosphatidylglycerol (dioctadecanoyl, n-C18:0) + 0.010648 Phosphatidylglycerol (14-methyl-hexadecanoyl, anteiso-C17) + 0.010648 Phosphatidylglycerol (15-methyl-hexadecanoyl, iso-C17) + 0.15452 L-phenylalanine + 0.0030965 Protoheme + 0.18435 L-proline + Protein biosynthesis + 0.0030965 Putrescine + 0.0030965 Pyridoxal 5-phosphate + 0.0030965 Ubiquinone-8 + 0.0030965 Riboflavin + RNA transcription + 0.17946 L-serine + 0.0030965 Siroheme + 0.0030965 sulfate + 0.0030965 Spermidine + 0.001885 minor teichoic acid (acetylgalactosamine glucose phosphate, n=30) + 0.001806 teichuronic acid (GlcA + GalNac, 45 repeating unit) + 0.0030965 5,6,7,8-Tetrahydrofolate + 0.0030965 Thiamine diphosphate + 0.21107 L-threonine + 0.047202 L-tryptophan + 0.12068 L-tyrosine + 0.025011 Undecaprenyl diphosphate + 0.001806 UDP-D-glucuronate + 0.090832 UTP + 0.35223 L-valine + 0.0030965 Zinc => 0.025011 Peptidoglycan polymer (n-1 subunits) + 40 ADP + 0.0030965 apoprotein + Produced biomass + 0.0030965 Cobinamide + 0.0030965 5,6-Dimethylbenzimidazole + 40 proton + 39.9969 hydrogenphosphate + 0.4846 Diphosphate  (cytosol)